A KEGG organism pathway
Organism: Parasphingopyxis sp. CP4 (Prokaryotes > Bacteria > Alphaproteobacteria > Parasphingopyxis)
Projected from a reference pathway through KEGG orthologs, so not all of it need apply to this organism.
Only part of this genome's gene assignments is listed here. (part 7 of 7)

Further reactions
- L-Noradrenaline <=> 3,4-Dihydroxymandelaldehyde. L-Noradrenaline + H2O + Oxygen <=> 3,4-Dihydroxymandelaldehyde + Ammonia + Hydrogen peroxide (R02532, EC 1.4.3.4). Catalysed by monoamine oxidase: HFP51_13205.
- 3,4-Dihydroxymandelaldehyde <=> L-Adrenaline. L-Adrenaline + H2O + Oxygen <=> 3,4-Dihydroxymandelaldehyde + Methylamine + Hydrogen peroxide (R02919, EC 1.4.3.4). Catalysed by monoamine oxidase: HFP51_13205.
- L-Metanephrine <=> 3-Methoxy-4-hydroxyphenylglycolaldehyde. L-Metanephrine + H2O + Oxygen <=> 3-Methoxy-4-hydroxyphenylglycolaldehyde + Hydrogen peroxide + Methylamine (R04894, EC 1.4.3.4). Catalysed by monoamine oxidase: HFP51_13205.
- 3,4-Dihydroxymandelaldehyde <=> 3,4-Dihydroxyphenylethyleneglycol. 3,4-Dihydroxyphenylethyleneglycol + NAD+ <=> 3,4-Dihydroxymandelaldehyde + NADH + H+ (R04880, EC 1.1.1.1). Catalysed by S-(hydroxymethyl)glutathione dehydrogenase / alcohol dehydrogenase: HFP51_01095, HFP51_07640.
- L-Normetanephrine <=> 3-Methoxy-4-hydroxyphenylglycolaldehyde. L-Normetanephrine + H2O + Oxygen <=> 3-Methoxy-4-hydroxyphenylglycolaldehyde + Ammonia + Hydrogen peroxide (R04893, EC 1.4.3.4). Catalysed by monoamine oxidase: HFP51_13205.
- N-Methylhydantoin <=> N-Carbamoylsarcosine. ATP + N-Methylhydantoin + 2 H2O <=> ADP + Orthophosphate + N-Carbamoylsarcosine (R03187, EC 3.5.2.14). Catalysed by N-methylhydantoinase A: HFP51_09940; N-methylhydantoinase B: HFP51_09945.
- L-Glutamate 5-semialdehyde <=> L-Glutamate. L-Glutamate 5-semialdehyde + NAD+ + H2O <=> L-Glutamate + NADH + H+ (R00245, EC 1.2.1.88). Catalysed by RHH-type transcriptional regulator, proline utilization regulon repressor / proline dehydrogenase / delta 1-pyrroline-5-carboxylate dehydrogenase: putA.
- 3'-Phosphoadenylyl sulfate <=> Adenylyl sulfate. 3'-Phosphoadenylyl sulfate + H2O <=> Adenylyl sulfate + Orthophosphate (R00508, EC 3.1.3.7). Catalysed by 3'(2'), 5'-bisphosphate nucleotidase: cysQ (HFP51_06485).
- Raffinose <=> Sucrose. Raffinose + H2O <=> D-Galactose + Sucrose (R01103, EC 3.2.1.22). Catalysed by alpha-galactosidase: HFP51_07360.
- Melibiose <=> D-Glucose. Melibiose + H2O <=> D-Galactose + D-Glucose (R01101, EC 3.2.1.22). Catalysed by alpha-galactosidase: HFP51_07360.
- D-Gal alpha 1->6D-Gal alpha 1->6D-Glucose <=> D-Galactose. D-Gal alpha 1->6D-Gal alpha 1->6D-Glucose + H2O <=> D-Galactose + Melibiose (R05549, EC 3.2.1.22). Catalysed by alpha-galactosidase: HFP51_07360.
- Raffinose <=> Stachyose. Stachyose + H2O <=> Raffinose + D-Galactose (R03634, EC 3.2.1.22). Catalysed by alpha-galactosidase: HFP51_07360.
- sn-Glycerol 3-phosphate <=> Glycerone phosphate. sn-Glycerol 3-phosphate + NAD+ <=> Glycerone phosphate + NADH + H+ (R00842, EC 1.1.1.94). Catalysed by glycerol-3-phosphate dehydrogenase (NAD(P)+): HFP51_11490.
- sn-Glycerol 3-phosphate <=> Glycerone phosphate. sn-Glycerol 3-phosphate + NADP+ <=> Glycerone phosphate + NADPH + H+ (R00844, EC 1.1.1.94). Catalysed by glycerol-3-phosphate dehydrogenase (NAD(P)+): HFP51_11490.
- sn-Glycerol 3-phosphate <=> Glycerol. ATP + Glycerol <=> ADP + sn-Glycerol 3-phosphate (R00847, EC 2.7.1.30). Catalysed by glycerol kinase: glpK (HFP51_06390).
- sn-Glycerol 3-phosphate <=> Glycerone phosphate. sn-Glycerol 3-phosphate + FAD <=> Glycerone phosphate + FADH2 (R00848, EC 1.1.5.3). Catalysed by glycerol-3-phosphate dehydrogenase: glpD (HFP51_06385).
- sn-Glycerol 3-phosphate <=> 1-Acyl-sn-glycerol 3-phosphate. Acyl phosphate + sn-Glycerol 3-phosphate <=> 1-Acyl-sn-glycerol 3-phosphate + Orthophosphate (R12241, EC 2.3.1.275). Catalysed by acyl phosphate:glycerol-3-phosphate acyltransferase: plsY (HFP51_05880).
- Lactosylceramide <=> Globotriaosylceramide. H2O + Globotriaosylceramide <=> D-Galactose + Lactosylceramide (R05961, EC 3.2.1.22). Catalysed by alpha-galactosidase: HFP51_07360.
- 4-Deoxy-L-threo-hex-4-enopyranuronate <=> 5-Dehydro-4-deoxy-D-glucuronate (R13196, EC 4.2.99.25). Catalysed by unsaturated pyranuronate lyase: HFP51_00435.
- CDP-diacylglycerol <=> Phosphatidylglycerophosphate. CDP-diacylglycerol + sn-Glycerol 3-phosphate <=> CMP + Phosphatidylglycerophosphate (R01801, EC 2.7.8.5). Catalysed by CDP-diacylglycerol---glycerol-3-phosphate 3-phosphatidyltransferase: pgsA (HFP51_06820).
- Cardiolipin <=> Phosphatidylglycerol. 2 Phosphatidylglycerol <=> Cardiolipin + Glycerol (R07390, EC 2.7.8.-). Catalysed by cardiolipin synthase A/B: cls (HFP51_05405), HFP51_13880.
- D-Glucose 6-phosphate <=> D-Fructose 6-phosphate (R00771, EC 5.3.1.9). Catalysed by glucose-6-phosphate isomerase: pgi.
- Glutathione <=> Cys-Gly. Glutathione + H2O <=> Cys-Gly + L-Glutamate (R00494, EC 3.4.19.13). Catalysed by gamma-glutamyltranspeptidase / glutathione hydrolase: HFP51_03300, ggt (HFP51_10800).
- Cys-Gly <=> Glycine + L-Cysteine. Cys-Gly + H2O <=> L-Cysteine + Glycine (R00899, EC 3.4.11.1, 3.4.11.2). Catalysed by leucyl aminopeptidase: HFP51_02770, HFP51_03330, HFP51_04150; aminopeptidase N: pepN (HFP51_12950).
- Glutathione <=> (5-L-Glutamyl)-L-amino acid. Glutathione + L-Amino acid <=> Cys-Gly + (5-L-Glutamyl)-L-amino acid (R01262, EC 2.3.2.2). Catalysed by gamma-glutamyltranspeptidase / glutathione hydrolase: HFP51_03300, ggt.
- Glutathione <=> R-S-Glutathione. RX + Glutathione <=> Halide + R-S-Glutathione (R03522, EC 2.5.1.18). Catalysed by glutathione S-transferase: HFP51_01550, HFP51_02065, HFP51_02090, HFP51_02635, HFP51_04270, HFP51_05745, HFP51_07010, HFP51_07770, HFP51_12395.
- R-S-Glutathione <=> R-S-Cysteinylglycine. R-S-Glutathione + H2O <=> R-S-Cysteinylglycine + L-Glutamate (R03916, EC 2.3.2.2). Catalysed by gamma-glutamyltranspeptidase / glutathione hydrolase: HFP51_03300, ggt.
- R-S-Cysteinylglycine <=> S-Substituted L-cysteine. R-S-Cysteinylglycine + H2O <=> S-Substituted L-cysteine + Glycine (R04951, EC 3.4.11.1, 3.4.11.2). Catalysed by leucyl aminopeptidase: HFP51_02770, HFP51_03330, HFP51_04150; aminopeptidase N: pepN.
- Glutathione disulfide <=> Glutathione. 2 Glutathione + NADP+ <=> Glutathione disulfide + NADPH + H+ (R00115, EC 1.8.1.7). Catalysed by glutathione reductase (NADPH): gorA (HFP51_07565).
- Glutathione disulfide <=> Glutathione. Hydrogen peroxide + 2 Glutathione <=> Glutathione disulfide + 2 H2O (R00274, EC 1.11.1.9). Catalysed by glutathione peroxidase: HFP51_05340.
- Glutathione disulfide <=> Glutathione. 2 Glutathione + ROOH <=> Glutathione disulfide + H2O + ROH (R12578, EC 1.11.1.27). Catalysed by glutaredoxin/glutathione-dependent peroxiredoxin: HFP51_04935.
- Nitroalkane <=> Nitrite. Ethylnitronate + Oxygen + Reduced FMN <=> Acetaldehyde + Nitrite + FMN + H2O (R00025, EC 1.13.12.16). Catalysed by nitronate monooxygenase: HFP51_02845.
- Peptide <=> L-Proline. Peptide + H2O <=> L-Proline + Peptide (R00135, EC 3.4.11.5). Catalysed by proline iminopeptidase: pip (HFP51_13725).
- 4-Hydroxy-2-oxoglutarate <=> Glyoxylate. 4-Hydroxy-2-oxoglutarate <=> Pyruvate + Glyoxylate (R00470, EC 4.1.3.42). Catalysed by 2-dehydro-3-deoxyphosphogluconate aldolase / (4S)-4-hydroxy-2-oxoglutarate aldolase: eda.
- L-Asparagine <=> L-Aspartate. L-Asparagine + H2O <=> L-Aspartate + Ammonia (R00485, EC 3.5.1.1). Catalysed by L-asparaginase: HFP51_08165; L-asparaginase / beta-aspartyl-peptidase: HFP51_10290.
- Nitrile <=> Ammonia. Nitrile + 2 H2O <=> Carboxylate + Ammonia (R00540, EC 3.5.5.1). Catalysed by nitrilase: HFP51_05250.
- L-Asparagine <=> L-Aspartate. ATP + L-Aspartate + L-Glutamine + H2O <=> AMP + Diphosphate + L-Asparagine + L-Glutamate (R00578, EC 6.3.5.4). Catalysed by asparagine synthase (glutamine-hydrolysing): HFP51_04010.
- ITP <=> IMP. ITP + H2O <=> IMP + Diphosphate (R00720, EC 3.6.1.66). Catalysed by XTP/dITP diphosphohydrolase: rdgB; nucleoside triphosphate diphosphatase: mazG.
- ITP <=> IDP. ATP + IDP <=> ADP + ITP (R00722, EC 2.7.4.6). Catalysed by nucleoside-diphosphate kinase: ndk.
- Ethanol <=> Acetaldehyde. Ethanol + NAD+ <=> Acetaldehyde + NADH + H+ (R00754, EC 1.1.1.1). Catalysed by S-(hydroxymethyl)glutathione dehydrogenase / alcohol dehydrogenase: HFP51_01095, HFP51_07640.
- ADP-ribose <=> D-Ribose 5-phosphate. ADP-ribose + H2O <=> AMP + D-Ribose 5-phosphate (R01054, EC 3.6.1.13, 3.6.1.-). Catalysed by ADP-ribose diphosphatase: HFP51_12675.
- O-Acetyl-L-homoserine <=> L-Homocysteine. O-Acetyl-L-homoserine + Hydrogen sulfide <=> L-Homocysteine + Acetate (R01287, EC 2.5.1.49). Catalysed by O-acetylhomoserine (thiol)-lyase: HFP51_11690.
- Acyl-[acyl-carrier protein] <=> trans-2,3-Dehydroacyl-[acyl-carrier protein]. Acyl-[acyl-carrier protein] + NADP+ <=> trans-2,3-Dehydroacyl-[acyl-carrier protein] + NADPH + H+ (R01404, EC 1.3.1.10). Catalysed by enoyl-[acyl-carrier protein] reductase I: fabI.
- Cob(I)alamin <=> Cobamide coenzyme. ATP + Cob(I)alamin <=> Triphosphate + Cobamide coenzyme (R01492, EC 2.5.1.17). Catalysed by cob(I)alamin adenosyltransferase: HFP51_10680.
- Deoxycytidine <=> dCMP. dCMP + H2O <=> Deoxycytidine + Orthophosphate (R01664, EC 3.1.3.5). Catalysed by 5'/3'-nucleotidase: surE.
- Pyridoxal <=> Pyridoxamine. Pyridoxamine + H2O + Oxygen <=> Pyridoxal + Ammonia + Hydrogen peroxide (R01710, EC 1.4.3.5). Catalysed by pyridoxamine 5'-phosphate oxidase: pdxH.
- Pyridoxal <=> Pyridoxine. Pyridoxine + Oxygen <=> Pyridoxal + Hydrogen peroxide (R01711, EC 1.4.3.5). Catalysed by pyridoxamine 5'-phosphate oxidase: pdxH.
- (R)-S-Lactoylglutathione <=> (R)-Lactate. (R)-S-Lactoylglutathione + H2O <=> Glutathione + (R)-Lactate (R01736, EC 3.1.2.6). Catalysed by hydroxyacylglutathione hydrolase: HFP51_09215, gloB (HFP51_10815).
- O-Acetyl-L-homoserine <=> L-Homoserine. Acetyl-CoA + L-Homoserine <=> CoA + O-Acetyl-L-homoserine (R01776, EC 2.3.1.31). Catalysed by homoserine O-acetyltransferase/O-succinyltransferase: HFP51_11075.
- O-Acetyl-L-homoserine <=> L-Homocysteine. O-Acetyl-L-homoserine + Thiosulfate + Thioredoxin + H+ <=> L-Homocysteine + Sulfite + Thioredoxin disulfide + Acetate (R02026). Catalysed by O-acetylhomoserine (thiol)-lyase: HFP51_11690.
- Imidazole-4-acetaldehyde <=> Imidazole-4-acetate. Imidazole-4-acetaldehyde + NAD+ + H2O <=> Imidazole-4-acetate + NADH + H+ (R04065, EC 1.2.1.3). Catalysed by aldehyde dehydrogenase (NAD+): HFP51_01500.
- N-Methylhistamine <=> Methylimidazole acetaldehyde. N-Methylhistamine + H2O + Oxygen <=> Methylimidazole acetaldehyde + Ammonia + Hydrogen peroxide (R04674, EC 1.4.3.4). Catalysed by monoamine oxidase: HFP51_13205.
- Nicotinamide-beta-riboside <=> Nicotinamide D-ribonucleotide. Nicotinamide D-ribonucleotide + H2O <=> Nicotinamide-beta-riboside + Orthophosphate (R02323, EC 3.1.3.5). Catalysed by 5'/3'-nucleotidase: surE.
- Nicotinamide D-ribonucleotide <=> NAD+. NAD+ + H2O <=> AMP + Nicotinamide D-ribonucleotide (R00103, EC 3.6.1.22, 3.6.1.9). Catalysed by NAD+ diphosphatase: nudC; nucleoside triphosphate diphosphatase: mazG.
- Nicotinamide D-ribonucleotide <=> NAD+. ATP + Nicotinamide D-ribonucleotide <=> Diphosphate + NAD+ (R00137, EC 2.7.7.1, 2.7.7.18). Catalysed by nicotinate-nucleotide adenylyltransferase: HFP51_07850; HTH-type transcriptional regulator, transcriptional repressor of NAD biosynthesis genes: HFP51_00360.
- Nicotinamide D-ribonucleotide <=> Nicotinate D-ribonucleotide. Nicotinamide D-ribonucleotide + H2O <=> Nicotinate D-ribonucleotide + Ammonia (R02322, EC 3.5.1.42). Catalysed by nicotinamide-nucleotide amidase: HFP51_04490.
- Nicotinamide-beta-riboside <=> Nicotinamide D-ribonucleotide. ATP + Nicotinamide-beta-riboside <=> ADP + Nicotinamide D-ribonucleotide (R02324, EC 2.7.1.22). Catalysed by HTH-type transcriptional regulator, transcriptional repressor of NAD biosynthesis genes: HFP51_00360.
- Deoxycytidine <=> Deoxyuridine. Deoxycytidine + H2O <=> Deoxyuridine + Ammonia (R02485, EC 3.5.4.5). Catalysed by cytidine deaminase: HFP51_13180.
- Deoxyuridine <=> dUMP. ATP + Deoxyuridine <=> ADP + dUMP (R02099, EC 2.7.1.21). Catalysed by thymidine kinase: HFP51_08735.
- Deoxyuridine <=> dUMP. dUMP + H2O <=> Deoxyuridine + Orthophosphate (R02102, EC 3.1.3.5). Catalysed by 5'/3'-nucleotidase: surE.
- (R)-S-Lactoylglutathione <=> Methylglyoxal. (R)-S-Lactoylglutathione <=> Glutathione + Methylglyoxal (R02530, EC 4.4.1.5). Catalysed by lactoylglutathione lyase: HFP51_08885, HFP51_10825.
- beta-D-Fructose 6-phosphate <=> alpha-D-Glucose 6-phosphate. alpha-D-Glucose 6-phosphate <=> beta-D-Fructose 6-phosphate (R02740, EC 5.3.1.9). Catalysed by glucose-6-phosphate isomerase: pgi.
- 3-Oxoacyl-[acyl-carrier protein] <=> (3R)-3-Hydroxyacyl-[acyl-carrier protein]. (3R)-3-Hydroxyacyl-[acyl-carrier protein] + NADP+ <=> 3-Oxoacyl-[acyl-carrier protein] + NADPH + H+ (R02767, EC 1.1.1.100). Catalysed by 3-oxoacyl-[acyl-carrier protein] reductase: HFP51_00445, fabG, HFP51_07415, HFP51_08875, HFP51_14090.
- (3R)-3-Hydroxyacyl-[acyl-carrier protein] <=> trans-2,3-Dehydroacyl-[acyl-carrier protein]. (3R)-3-Hydroxyacyl-[acyl-carrier protein] <=> trans-2,3-Dehydroacyl-[acyl-carrier protein] + H2O (R10208, EC 4.2.1.59). Catalysed by 3-hydroxyacyl-[acyl-carrier-protein] dehydratase: fabZ.
- UDP-N-acetylmuramoyl-L-alanine <=> UDP-N-acetylmuramoyl-L-alanyl-D-glutamate. ATP + UDP-N-acetylmuramoyl-L-alanine + D-Glutamate <=> ADP + Orthophosphate + UDP-N-acetylmuramoyl-L-alanyl-D-glutamate (R02783, EC 6.3.2.9). Catalysed by UDP-N-acetylmuramoylalanine--D-glutamate ligase: murD (HFP51_14605).
- UDP-N-acetylmuramoyl-L-alanyl-gamma-D-glutamyl-L-lysine <=> UDPMurNAc(oyl-L-Ala-D-gamma-Glu-L-Lys-D-Ala-D-Ala). ATP + UDP-N-acetylmuramoyl-L-alanyl-gamma-D-glutamyl-L-lysine + D-Alanyl-D-alanine <=> ADP + Orthophosphate + UDPMurNAc(oyl-L-Ala-D-gamma-Glu-L-Lys-D-Ala-D-Ala) (R04573, EC 6.3.2.10). Catalysed by UDP-N-acetylmuramoyl-tripeptide--D-alanyl-D-alanine ligase: HFP51_14595.
- UDPMurNAc(oyl-L-Ala-D-gamma-Glu-L-Lys-D-Ala-D-Ala) <=> MurAc(oyl-L-Ala-D-gamma-Glu-L-Lys-D-Ala-D-Ala)-diphospho-undecaprenol. UDPMurNAc(oyl-L-Ala-D-gamma-Glu-L-Lys-D-Ala-D-Ala) + di-trans,poly-cis-Undecaprenyl phosphate <=> UMP + MurAc(oyl-L-Ala-D-gamma-Glu-L-Lys-D-Ala-D-Ala)-diphospho-undecaprenol (R05629, EC 2.7.8.13). Catalysed by phospho-N-acetylmuramoyl-pentapeptide-transferase: HFP51_14600.
- MurAc(oyl-L-Ala-D-gamma-Glu-L-Lys-D-Ala-D-Ala)-diphospho-undecaprenol <=> Undecaprenyl-diphospho-N-acetylmuramoyl-(N-acetylglucosamine)-L-alanyl-gamma-D-glutamyl-L-lysyl-D-alanyl-D-alanine. MurAc(oyl-L-Ala-D-gamma-Glu-L-Lys-D-Ala-D-Ala)-diphospho-undecaprenol + UDP-N-acetyl-alpha-D-glucosamine <=> Undecaprenyl-diphospho-N-acetylmuramoyl-(N-acetylglucosamine)-L-alanyl-gamma-D-glutamyl-L-lysyl-D-alanyl-D-alanine + UDP (R05662, EC 2.4.1.227). Catalysed by UDP-N-acetylglucosamine--N-acetylmuramyl-(pentapeptide) pyrophosphoryl-undecaprenol N-acetylglucosamine transferase: murG.
- XTP <=> Xanthosine 5'-phosphate. XTP + H2O <=> Xanthosine 5'-phosphate + Diphosphate (R02720, EC 3.6.1.66). Catalysed by XTP/dITP diphosphohydrolase: rdgB.
- 5-Hydroxyindoleacetaldehyde <=> Serotonin. Serotonin + H2O + Oxygen <=> 5-Hydroxyindoleacetaldehyde + Ammonia + Hydrogen peroxide (R02908, EC 1.4.3.4). Catalysed by monoamine oxidase: HFP51_13205.
- Pantetheine <=> Pantetheine 4'-phosphate. ATP + Pantetheine <=> ADP + Pantetheine 4'-phosphate (R02971, EC 2.7.1.33). Catalysed by type III pantothenate kinase: HFP51_05505.
- Leukotriene B4 <=> Leukotriene A4. Leukotriene A4 + H2O <=> Leukotriene B4 (R03057, EC 3.3.2.6). Catalysed by leukotriene-A4 hydrolase: HFP51_01055.
- UDP-N-acetylmuramoyl-L-alanine <=> UDP-N-acetylmuramate. ATP + UDP-N-acetylmuramate + L-Alanine <=> ADP + Orthophosphate + UDP-N-acetylmuramoyl-L-alanine (R03193, EC 6.3.2.8). Catalysed by UDP-N-acetylmuramate--alanine ligase: HFP51_02450, HFP51_14620.
- 4-Trimethylammoniobutanal <=> 4-Trimethylammoniobutanoate. 4-Trimethylammoniobutanal + NAD+ + H2O <=> 4-Trimethylammoniobutanoate + NADH + H+ (R03283, EC 1.2.1.3). Catalysed by aldehyde dehydrogenase (NAD+): HFP51_01500.
- 3-Carboxy-cis,cis-muconate <=> 3,4-Dihydroxybenzoate. 3,4-Dihydroxybenzoate + Oxygen <=> 3-Carboxy-cis,cis-muconate (R01631, EC 1.13.11.3). Catalysed by protocatechuate 3,4-dioxygenase, beta subunit: HFP51_12400.
- 3'-AMP <=> Adenosine. 3'-AMP + H2O <=> Adenosine + Orthophosphate (R01562, EC 3.1.3.6). Catalysed by 5'/3'-nucleotidase: surE.
- 3'-UMP <=> Uridine. 3'-UMP + H2O <=> Uridine + Orthophosphate (R01877, EC 3.1.3.6). Catalysed by 5'/3'-nucleotidase: surE.
- Carbamate <=> Carbamoyl phosphate. ATP + Carbamate <=> ADP + Carbamoyl phosphate (R01395, EC 6.3.5.5). Catalysed by carbamoyl-phosphate synthase large subunit: carB; carbamoyl-phosphate synthase small subunit: carA.
- D-Allose 6-phosphate <=> D-Allulose 6-phosphate (R09030, EC 5.3.1.6). Catalysed by ribose 5-phosphate isomerase B: rpiB.
- L-Selenocysteine <=> L-Alanine + Hydrogen selenide. L-Selenocysteine + Reduced acceptor <=> Hydrogen selenide + L-Alanine + Acceptor (R03599, EC 4.4.1.16). Catalysed by cysteine desulfurase / selenocysteine lyase: sufS (HFP51_10755).
- Aminoacetone <=> Methylglyoxal. Aminoacetone + H2O + Oxygen <=> Methylglyoxal + Ammonia + Hydrogen peroxide (R02529, EC 1.4.3.4). Catalysed by monoamine oxidase: HFP51_13205.
- Glutaminyl-tRNA <=> L-Glutamyl-tRNA(Gln). Glutaminyl-tRNA + L-Glutamate + Orthophosphate + ADP <=> L-Glutamyl-tRNA(Gln) + L-Glutamine + ATP + H2O (R03905, EC 6.3.5.7). Catalysed by aspartyl-tRNA(Asn)/glutamyl-tRNA(Gln) amidotransferase subunit A: gatA (HFP51_03125); aspartyl-tRNA(Asn)/glutamyl-tRNA(Gln) amidotransferase subunit B: gatB (HFP51_03130); aspartyl-tRNA(Asn)/glutamyl-tRNA(Gln) amidotransferase subunit C: gatC (HFP51_03120).
- 3'-CMP <=> Cytidine. 3'-CMP + H2O <=> Cytidine + Orthophosphate (R02370, EC 3.1.3.6). Catalysed by 5'/3'-nucleotidase: surE.
- 3-Hydroxyisovaleryl-CoA <=> 3-Methylcrotonyl-CoA. 3-Hydroxyisovaleryl-CoA <=> 3-Methylcrotonyl-CoA + H2O (R04137, EC 4.2.1.17). Catalysed by enoyl-CoA hydratase: HFP51_06455, HFP51_13665.
- alpha-D-Galactosyl-(1->4)-beta-D-galactosyl-(1->4)-beta-D-glucosyl-(1<->1)-ceramide <=> Lactosylceramide. alpha-D-Galactosyl-(1->4)-beta-D-galactosyl-(1->4)-beta-D-glucosyl-(1<->1)-ceramide + H2O <=> D-Galactose + Lactosylceramide (R03618, EC 3.2.1.22). Catalysed by alpha-galactosidase: HFP51_07360.
- (2S,3S)-3-Hydroxy-2-methylbutanoyl-CoA <=> 2-Methylbut-2-enoyl-CoA. (2S,3S)-3-Hydroxy-2-methylbutanoyl-CoA <=> 2-Methylbut-2-enoyl-CoA + H2O (R04204, EC 4.2.1.17). Catalysed by enoyl-CoA hydratase: HFP51_06455, HFP51_13665.
- 2-Methylbut-2-enoyl-CoA <=> (S)-2-Methylbutanoyl-CoA. (S)-2-Methylbutanoyl-CoA + Acceptor <=> 2-Methylbut-2-enoyl-CoA + Reduced acceptor (R03172, EC 1.3.8.7). Catalysed by acyl-CoA dehydrogenase: HFP51_01100, HFP51_02710, HFP51_07440, HFP51_07655, HFP51_09890, HFP51_10000.
- Phenylpropanoate <=> cis-3-(Carboxy-ethyl)-3,5-cyclo-hexadiene-1,2-diol. Phenylpropanoate + Oxygen + NADH + H+ <=> cis-3-(Carboxy-ethyl)-3,5-cyclo-hexadiene-1,2-diol + NAD+ (R06782, EC 1.14.12.19). Catalysed by 3-phenylpropionate/trans-cinnamate dioxygenase ferredoxin reductase component: HFP51_09975.
- 5-Hydroxyindoleacetaldehyde <=> 5-Hydroxyindoleacetate. 5-Hydroxyindoleacetaldehyde + NAD+ + H2O <=> 5-Hydroxyindoleacetate + H+ + NADH (R04903, EC 1.2.1.3). Catalysed by aldehyde dehydrogenase (NAD+): HFP51_01500.
- 5-Hydroxykynurenamine <=> 4,6-Dihydroxyquinoline. 5-Hydroxykynurenamine + H2O + Oxygen <=> 4,6-Dihydroxyquinoline + Ammonia + Hydrogen peroxide + H2O (R04908, EC 1.4.3.4). Catalysed by monoamine oxidase: HFP51_13205.
- L-Selenocystathionine <=> Selenohomocysteine. L-Selenocystathionine + H2O <=> Selenohomocysteine + Ammonia + Pyruvate (R04941, EC 4.4.1.13). Catalysed by cysteine-S-conjugate beta-lyase: metC.
- Selenohomocysteine <=> L-Selenomethionine. Selenohomocysteine + 5-Methyltetrahydropteroyltri-L-glutamate <=> L-Selenomethionine + Tetrahydropteroyltri-L-glutamate (R09365, EC 2.1.1.13). Catalysed by 5-methyltetrahydrofolate--homocysteine methyltransferase: metH, HFP51_08270.
- L-Selenomethionine <=> Methaneselenol. L-Selenomethionine + H2O <=> Methaneselenol + Ammonia + 2-Oxobutanoate (R04770, EC 4.4.1.11). Catalysed by methionine-gamma-lyase: HFP51_12985.
- L-Selenomethionine <=> Selenomethionyl-tRNA(Met). ATP + L-Selenomethionine + tRNA(Met) <=> AMP + Diphosphate + Selenomethionyl-tRNA(Met) (R04773, EC 6.1.1.10). Catalysed by methionyl-tRNA synthetase: HFP51_04420.
- Guanosine 3'-phosphate <=> Guanosine. Guanosine 3'-phosphate + H2O <=> Guanosine + Orthophosphate (R02148, EC 3.1.3.6). Catalysed by 5'/3'-nucleotidase: surE.
- trans-3-Chloroacrylic acid <=> trans-3-Chloroallyl aldehyde. trans-3-Chloroallyl aldehyde + H2O <=> trans-3-Chloroacrylic acid + 2 H+ (R05237, EC 1.2.1.3). Catalysed by aldehyde dehydrogenase (NAD+): HFP51_01500.
- trans-3-Chloroallyl aldehyde <=> trans-3-Chloro-2-propene-1-ol. trans-3-Chloro-2-propene-1-ol + NAD+ <=> trans-3-Chloroallyl aldehyde + NADH + H+ (R05233, EC 1.1.1.1). Catalysed by S-(hydroxymethyl)glutathione dehydrogenase / alcohol dehydrogenase: HFP51_01095, HFP51_07640.
- trans-3-Chloro-2-propene-1-ol <=> trans-1,3-Dichloropropene. trans-1,3-Dichloropropene + H2O <=> trans-3-Chloro-2-propene-1-ol + Hydrochloric acid (R05367, EC 3.8.1.5). Catalysed by haloalkane dehalogenase: HFP51_00555, HFP51_07325, HFP51_13085.
- cis-3-Chloroacrylic acid <=> cis-3-Chloroallyl aldehyde. cis-3-Chloroallyl aldehyde + H2O <=> cis-3-Chloroacrylic acid + 2 H+ (R05238, EC 1.2.1.3). Catalysed by aldehyde dehydrogenase (NAD+): HFP51_01500.
- cis-3-Chloroallyl aldehyde <=> cis-3-Chloro-2-propene-1-ol. cis-3-Chloro-2-propene-1-ol + NAD+ <=> cis-3-Chloroallyl aldehyde + NADH + H+ (R05234, EC 1.1.1.1). Catalysed by S-(hydroxymethyl)glutathione dehydrogenase / alcohol dehydrogenase: HFP51_01095, HFP51_07640.
- cis-3-Chloro-2-propene-1-ol <=> cis-1,3-Dichloropropene. cis-1,3-Dichloropropene + H2O <=> cis-3-Chloro-2-propene-1-ol + Hydrochloric acid (R05368, EC 3.8.1.5). Catalysed by haloalkane dehalogenase: HFP51_00555, HFP51_07325, HFP51_13085.
- Chloroacetic acid <=> Chloroacetaldehyde. Chloroacetaldehyde + NAD+ + H2O <=> Chloroacetic acid + NADH + H+ (R05286, EC 1.2.1.3). Catalysed by aldehyde dehydrogenase (NAD+): HFP51_01500.
- 2-Chloroethanol <=> 1,2-Dichloroethane. 1,2-Dichloroethane + H2O <=> 2-Chloroethanol + Hydrochloric acid (R05284, EC 3.8.1.5). Catalysed by haloalkane dehalogenase: HFP51_00555, HFP51_07325, HFP51_13085.
- cis-2-Chloro-4-carboxymethylenebut-2-en-1,4-olide <=> 2-Chloromaleylacetate. cis-2-Chloro-4-carboxymethylenebut-2-en-1,4-olide + H2O <=> 2-Chloromaleylacetate (R05511, EC 3.1.1.45). Catalysed by carboxymethylenebutenolidase: HFP51_11270.
- L-Allothreonine <=> Glycine. L-Allothreonine <=> Glycine + Acetaldehyde (R06171, EC 4.1.2.48). Catalysed by threonine aldolase: HFP51_12930.
- 4-Fluoromuconolactone <=> 2-Maleylacetate. 4-Fluoromuconolactone + H2O <=> 2-Maleylacetate + Hydrofluoric acid (R08121, EC 3.1.1.45). Catalysed by carboxymethylenebutenolidase: HFP51_11270.
- (S)-2-Aminobutanoate <=> 2-Oxobutanoate. (S)-2-Aminobutanoate + 2-Oxoglutarate <=> 2-Oxobutanoate + L-Glutamate (R10991, EC 2.6.1.42). Catalysed by branched-chain amino acid aminotransferase: HFP51_01690, HFP51_14190.
- (S)-2-Aminobutanoate <=> gamma-L-Glutamyl-L-2-aminobutyrate. ATP + L-Glutamate + (S)-2-Aminobutanoate <=> ADP + Orthophosphate + gamma-L-Glutamyl-L-2-aminobutyrate (R10993, EC 6.3.2.2). Catalysed by glutamate---cysteine ligase: HFP51_00680.
- gamma-L-Glutamyl-L-2-aminobutyrate <=> Ophthalmate. ATP + gamma-L-Glutamyl-L-2-aminobutyrate + Glycine <=> ADP + Orthophosphate + Ophthalmate (R10994, EC 6.3.2.3). Catalysed by glutathione synthase: gshB.
- Acyl-[acyl-carrier protein] <=> Acyl phosphate. Acyl-[acyl-carrier protein] + Orthophosphate <=> Acyl phosphate + Acyl-carrier protein (R12240, EC 2.3.1.274). Catalysed by phosphate acyltransferase: plsX (HFP51_09230).
- Acyl-[acyl-carrier protein] + Malonyl-[acyl-carrier protein] <=> 3-Oxoacyl-[acyl-carrier protein] + CO2 + Acyl-carrier protein (R02768, EC 2.3.1.179). Catalysed by 3-oxoacyl-[acyl-carrier-protein] synthase II: fabF.
- 1,3,4,6-Tetrachloro-1,4-cyclohexadiene + H2O <=> 2,4,5-Trichloro-2,5-cyclohexadiene-1-ol + Hydrochloric acid (R05369, EC 3.8.1.5). Catalysed by haloalkane dehalogenase: HFP51_00555, HFP51_07325, HFP51_13085.
- 2,4,5-Trichloro-2,5-cyclohexadiene-1-ol + H2O <=> 2,5-Dichloro-2,5-cyclohexadiene-1,4-diol + Hydrochloric acid (R05370, EC 3.8.1.5). Catalysed by haloalkane dehalogenase: HFP51_00555, HFP51_07325, HFP51_13085.

Other genes on the map
- ccoN (HFP51_00475): cytochrome-c oxidase, cbb3-type subunit I [K00404; EC 7.1.1.9]
- ccoO (HFP51_00480): cytochrome-c oxidase, cbb3-type subunit II [K00405]
- ccoP (HFP51_00490): cytochrome-c oxidase, cbb3-type subunit III [K00406]
- HFP51_00485: cbb3-type cytochrome c oxidase subunit 3 [K00407]
- petA (HFP51_06215): ubiquinol-cytochrome c reductase iron-sulfur subunit [K00411; EC 7.1.1.8]
- HFP51_06210: cytochrome b/b6 [K00412]
- HFP51_06205: cytochrome c1 [K00413]
- HFP51_02385: F0F1 ATP synthase subunit A [K02108]
- HFP51_02395: ATPase [K02109]
- HFP51_02400: F0F1 ATP synthase subunit B [K02109]
- HFP51_02390: F0F1 ATP synthase subunit C [K02110]
- HFP51_06565: F0F1 ATP synthase subunit alpha [K02111; EC 7.1.2.2, 7.2.2.1]
- atpD (HFP51_06575): F0F1 ATP synthase subunit beta [K02112; EC 7.1.2.2, 7.2.2.1]
- HFP51_06560: F0F1 ATP synthase subunit delta [K02113]
- HFP51_06580: ATP synthase F1 subunit epsilon [K02114]
- HFP51_06570: F0F1 ATP synthase subunit gamma [K02115]
- HFP51_09055: cytochrome c oxidase assembly protein [K02258]
- ctaD (HFP51_09065): cytochrome c oxidase subunit I [K02274; EC 7.1.1.9]
- coxB (HFP51_09070): cytochrome c oxidase subunit II [K02275; EC 7.1.1.9]
- HFP51_09050: cytochrome c oxidase subunit 3 [K02276; EC 7.1.1.9]
- HFP51_14585: penicillin-binding protein 2 [K03587; EC 3.4.16.4]
- mtgA (HFP51_05185): monofunctional biosynthetic peptidoglycan transglycosylase [K03814; EC 2.4.99.28]
- HFP51_00905: penicillin-binding protein [K05366; EC 2.4.99.28, 3.4.16.4]
- HFP51_11165: PBP1A family penicillin-binding protein [K05366; EC 2.4.99.28, 3.4.16.4]
- mrdA (HFP51_03000): penicillin-binding protein 2 [K05515; EC 3.4.16.4]
- HFP51_04405: D-alanyl-D-alanine carboxypeptidase [K07258; EC 3.4.16.4]
- HFP51_07935: c-type cytochrome [K08738]
- HFP51_08935: c-type cytochrome [K08738]
- HFP51_09895: cytochrome c family protein [K08738]

This pathway is Metabolic pathways - Parasphingopyxis sp. CP4.
KEGG pathway parp01100

Modules complete in this genome
- Valine/isoleucine biosynthesis, pyruvate => valine / 2-oxobutanoate => isoleucine (M00019)
- Serine biosynthesis, glycerate-3P => serine (M00020)
- Cysteine biosynthesis, serine => cysteine (M00021)
- Shikimate pathway, phosphoenolpyruvate + erythrose-4P => chorismate (M00022)
- Tryptophan biosynthesis, chorismate => tryptophan (M00023)
- Phenylalanine biosynthesis, chorismate => phenylpyruvate => phenylalanine (M00024)
- Tetrahydrofolate biosynthesis, GTP => THF (M00126)
- Histidine biosynthesis, PRPP => histidine (M00026)
- Ornithine biosynthesis, glutamate => ornithine (M00028)
- De novo purine biosynthesis, PRPP + glutamine => IMP (M00048)
- Adenine ribonucleotide biosynthesis, IMP => ADP,ATP (M00049)
- Guanine ribonucleotide biosynthesis, IMP => GDP,GTP (M00050)
- Pyrimidine ribonucleotide biosynthesis, UMP => UDP/UTP,CDP/CTP (M00052)
- Cytochrome c oxidase, cbb3-type (M00156)
- Deoxyribonucleotide biosynthesis, ADP/GDP/CDP/UDP => dATP/dGTP/dCTP/dUTP (M00053)
- Tyrosine biosynthesis, chorismate => arogenate => tyrosine (M00040)
- beta-Oxidation, acyl-CoA synthesis (M00086)
- Tyrosine degradation, tyrosine => homogentisate (M00044)
- Histidine degradation, histidine => N-formiminoglutamate => glutamate (M00045)
- NADH:quinone oxidoreductase, prokaryotes (M00144)
- Succinate dehydrogenase, prokaryotes (M00149)
- Citrate cycle, first carbon oxidation, oxaloacetate => 2-oxoglutarate (M00010)
- Citrate cycle, second carbon oxidation, 2-oxoglutarate => oxaloacetate (M00011)
- Glyoxylate cycle (M00012)
- Glycolysis, core module involving three-carbon compounds (M00002)
- Gluconeogenesis, oxaloacetate => fructose-6P (M00003)
- PRPP biosynthesis, ribose-5P => PRPP (M00005)
- NAD biosynthesis, aspartate => quinolinate => NAD (M00115)
- Glutathione biosynthesis, glutamate => glutathione (M00118)
- Pentose phosphate pathway, non-oxidative phase, fructose-6P => ribose-5P (M00007)
- Citrate cycle (TCA cycle, Krebs cycle) (M00009)
- Proline biosynthesis, glutamate => proline (M00015)
- Lysine biosynthesis, succinyl-DAP pathway, aspartate => lysine (M00016)
- Threonine biosynthesis, aspartate => homoserine => threonine (M00018)
- Coenzyme A biosynthesis, pantothenate => CoA (M00120)
- Lycopene biosynthesis, geranylgeranyl-PP => lycopene (M00097)
- Propanoyl-CoA metabolism, propanoyl-CoA => succinyl-CoA (M00741)
- Cytochrome bc1 complex respiratory unit (M00151)
- Cytochrome c oxidase, prokaryotes (M00155)
- Glycine cleavage system (M00621)
- UDP-Gal biosynthesis, Gal => UDP-Gal (M00554)
- Isoleucine biosynthesis, threonine => 2-oxobutanoate => isoleucine (M00570)
- F-type ATPase, prokaryotes and chloroplasts (M00157)
- Leucine biosynthesis, 2-oxoisovalerate => 2-oxoisocaproate (M00432)
- Fatty acid biosynthesis, initiation (M00082)
- Fatty acid biosynthesis, elongation (M00083)
- CAM (Crassulacean acid metabolism), dark (M00168)
- Pyruvate oxidation, pyruvate => acetyl-CoA (M00307)
- beta-Oxidation (M00087)
- Phosphatidylethanolamine (PE) biosynthesis, PA => PS => PE (M00093)
- CAM (Crassulacean acid metabolism), light (M00169)
- Arginine biosynthesis, ornithine => arginine (M00844)
- dTDP-L-Rha biosynthesis, Glc-1P => dTDP-L-Rha (M00793)
- Lipoic acid biosynthesis, plants and bacteria, octanoyl-ACP => dihydrolipoyl-E2/H (M00881)
- Molybdenum cofactor biosynthesis, GTP => molybdenum cofactor (M00880)
- Pyrimidine deoxyribonucleotide biosynthesis, UDP => dTTP (M00938)
- Proline degradation, proline => glutamate (M00970)
- UDP-GlcNAc biosynthesis, prokaryotes, Fru-6P => UDP-GlcNAc (M00909)
- UDP-MurNAc biosynthesis, Fru-6P => UDP-MurNAc (M00995)
- GDP-L-Fuc biosynthesis, GDP-Man => GDP-L-Fuc (M01016)
- UDP-GlcA/GalA biosynthesis, UDP-Glc => UDP-GlcA => UDP-GalA (M00999)
- UDP-ManNAcA biosynthesis, UDP-GlcNAc => UDP-ManNAcA (M01014)
- Zeaxanthin biosynthesis, lycopene => beta-carotene => zeaxanthin (M01045)
- GDP-Man biosynthesis, Fru-6P => GDP-Man (M01000)
